1496.2550.PATRIC.KEGGprot.bhi (csbl/cdifficile_diet_interactions), a genome-scale metabolic model of an organism or community that the file does not name: subsystems with one or two reactions
The model file names no subsystems; reactions are grouped by the subsystem or pathway that their identifiers have in BiGG, VMH, KEGG or MetaCyc, so a group may be only a fragment of its pathway.
Identifiers like cdc:CD196_2758 are KEGG genes, often of other species, which seem to stand in for this genome's matching genes.

- Butyryl-CoA + Acetyl-CoA ⇌ 3-Oxohexanoyl-CoA + CoA in the cytosol. Acetyl-Coa C-Acyltransferase, Putative / 3-Ketoacyl-Coa Thiolase, Putative (EC 2.3.1.16, 2.3.1.9), encoded by cdc:CD196_2758 or cdc:CD196_2517 or cdf:CD630_10590.
- H2O + Palmitoyl-CoA → CoA + H+ + Palmitate in the cytosol. Palmitoyl-Coa Deacylase (EC 3.1.2.2, 3.1.2.22), encoded by hhy:Halhy_3688 or rst:ATY39_10555.
Subsystem: Fatty acid elongation

- 5-Methylthioadenosine + H2O + H+ ⇌ 5'-Deoxy-5'-methylthioinosine + NH3 in the cytosol. S-Methyl-5'-Thioadenosine Amidohydrolase (EC 3.5.4.31), encoded by abao:BEQ56_08585 or cdf:CD630_20820 or cdc:CD196_1953 or barc:AOA65_0527 or cdc:CD196_2546.
Subsystem: S-methyl-5'-thioadenosine degradation III

- Isochorismate + H2O ⇌ 2,3-Dihydroxy-2,3-dihydrobenzoate + Pyruvate in the cytosol. Isochorismate pyruvate-hydrolase (EC 3.3.2.1), encoded by thp:BG95_01290.
Subsystem: Biosynthesis of siderophore group nonribosomal peptides

- (+)-chiro-inositol + NAD ⇌ (2R,3R,4S,5S,6R)-2,3,4,5,6-pentahydroxycyclohexanone + NADH + H+ in the cytosol. D-Chiro-Inositol:Nad+ Oxidoreductase (EC 1.1.1.18, 1.1.1.369), encoded by str:Sterm_4008 or phy:AJ81_08215.
- scyllo-Inositol + NADP ⇌ NADPH + H+ + 2-Inosose in the cytosol. scyllo-inositol:NADP+ oxidoreductase (EC 1.1.1.-, 1.1.1.371), encoded by cdc:CD196_2699.
Subsystem: Inositol phosphate metabolism

- Molybdopterin + ATP ⇌ 5'-O-{[({[(5aR,8R,9aR)-2-amino-4-oxo-6-sulfanyl-7-sulfido-3,5,5a,8,9a,10-hexahydro-4H-pyrano[3,2-g]pteridin-8-yl]methoxy}phosphinato)oxy]phosphinato}adenosine + PPi in the cytosol. ATP:molybdopterin adenylyltransferase (EC 2.7.7.75), encoded by pdc:CDIF630_01900 or psub:Pelsub_P1356.
- Molybdate + H+ + 5'-O-{[({[(5aR,8R,9aR)-2-amino-4-oxo-6-sulfanyl-7-sulfido-3,5,5a,8,9a,10-hexahydro-4H-pyrano[3,2-g]pteridin-8-yl]methoxy}phosphinato)oxy]phosphinato}adenosine ⇌ Mo-molybdopterin + H2O + AMP in the cytosol. Adenylyl-Molybdopterin:Molybdate Molybdate Transferase (Amp-Forming) (EC 2.10.1.1), encoded by vsh:BSZ05_14525 or iva:Isova_2221 or lxl:KDY119_02433 or aai:AARI_04680 or cdc:CD196_0962 or dde:Dde_3228.
Subsystem: molybdenum cofactor biosynthesis

- Lycopene → gamma-Carotene in the cytosol. Lycopene Beta-Cyclase (EC 5.5.1.19), encoded by ava:Ava_4521.
Subsystem: Carotenoid biosynthesis

- dTDP-3-amino-3,6-dideoxy-alpha-D-galactopyranose + 2-Oxoglutarate ⇌ TDP-3-keto-6-deoxy--alphaD-galactose + L-Glutamate in the cytosol. Dtdp-3-Amino-3,6-Dideoxy-Alpha-D-Galactopyranose:2-Oxoglutarate Aminotransferase (EC 2.6.1.90), encoded by ag:AAS55722.
- dTDP-4-oxo-6-deoxy-D-glucose ⇌ TDP-3-keto-6-deoxy--alphaD-galactose in the cytosol. Dtdp-4-Dehydro-6-Deoxy-Alpha-D-Glucopyranose:Dtdp-3-Dehydro-6-Deoxy-Alpha-D-Galactopyranose Isomerase (EC 5.3.2.3), encoded by ag:AAS55720.
Subsystem: dTDP-3-acetamido-alpha-D-fucose biosynthesis

- NAD + CoA + Pyruvate ⇌ NADH + CO2 + Acetyl-CoA in the cytosol. Pyruvate Dehydrogenase (EC 1.2.1.-, 1.2.1.M10, 1.2.4.1), encoded by cdc:CD196_0039 or lgo:JCM16774_1759 or cdc:CD196_0669 or cdc:CD196_0040 or lhf:JCM16775_0837.
Subsystem: pyruvate fermentation to acetate and lactate I

- Chloral hydrate + NADH + H+ ⇌ Trichloroethanol + H2O + NAD in the cytosol. Trichloroethanol:NAD+ oxidoreductase (EC 1.1.1.1), encoded by pfu:PF0075 or toc:Toce_0214.
Subsystem: Metabolism of xenobiotics by cytochrome P450

- (2-Naphthyl)methanol + NAD ⇌ 2-Naphthaldehyde + NADH + H+ in the cytosol. Alcohol:Nad+ Oxidoreductase (EC 1.1.1.1), encoded by pfu:PF0075 or cdc:CD196_0353 or pdc:CDIF630_03291 or cdc:CD196_2753 or toc:Toce_0214.
- 1-Naphthalenemethanol + NAD ⇌ 1-Naphthaldehyde + NADH + H+ in the cytosol. 1-Hydroxymethylnaphthalene:Nad+ Oxidoreductase (EC 1.1.1.1), encoded by pfu:PF0075 or cdc:CD196_0353 or pdc:CDIF630_03291 or cdc:CD196_2753 or toc:Toce_0214.
Subsystem: Naphthalene degradation

- Retinol + NAD ⇌ Retinal + NADH + H+ in the cytosol. Retinol Dehydrogenase (EC 1.1.1.1, 1.1.1.105), encoded by pfu:PF0075 or toc:Toce_0214.
Subsystem: Retinol metabolism

- Phosphoenolpyruvate + Glycerone → Pyruvate + Glycerone-phosphate in the cytosol. Phosphoenolpyruvate:glycerone phosphotransferase (EC 2.7.1.121), encoded by alf:CFBP5473_16445 or aua:M673_19535 or mant:BHD05_11420.
Subsystem: glycerol degradation V

- 3-Hydroxybutanoyl-CoA + NADP ⇌ NADPH + H+ + Acetoacetyl-CoA in the cytosol. (S)-3-Hydroxybutanoyl-CoA:NADP+ oxidoreductase (EC 1.1.1.157, 1.1.1.36), encoded by cdf:CD630_10580.
Subsystem: acetyl-CoA fermentation to butanoate II

- (E)-Cinnamoyl-CoA + PLCT ⇌ (R)-Phenyllactyl-CoA + H+ + (E)-Cinnamate in the cytosol. (E)-cinnamoyl-CoA:(R)-phenyllactate CoA-transferase (EC 2.8.3.17), encoded by cby:CLM_3725 or piv:NCTC13079_00074.
Subsystem: Tropane, piperidine and pyridine alkaloid biosynthesis

- FMNH2 + NAD ⇌ NADH + FMN + H+ in the cytosol. FMNH2:NAD+ oxidoreductase (EC 1.5.1.-, 1.5.1.29, 1.5.1.39), encoded by mpi:Mpet_2012 or fpa:FPR_06350 or bay:RBAM_004110.
- NADPH + FMN + H+ ⇌ NADP + FMNH2 in the cytosol. FMN reductase (EC 1.5.1.-, 1.5.1.29, 1.5.1.38), encoded by mpi:Mpet_2012 or bmur:ABE28_013650 or fpa:FPR_06350 or bay:RBAM_004110.
Subsystem: Butirosin and neomycin biosynthesis

- N-(6-Aminohexanoyl)-6-aminohexanoate + H2O ⇌ 2 Epsilcapramine in the cytosol. N-(6-Aminohexanoyl)-6-aminohexanoate amidohydrolase (EC 3.5.1.46), encoded by arr:ARUE_c40930.
Subsystem: nylon-6 oligomer degradation

- Aminofructose 6-phosphate + ribose-5-phosphate ⇌ Iminoerythrose 4-phosphate + Sedoheptulose7-phosphate in the cytosol. 1-deoxy-1-imino-D-erythrose 4-phosphate synthase (EC 2.2.1.1), encoded by apv:Apar_0129 or cdf:CD630_23210 or cdf:CD630_23220 or cdf:CD630_34600 or cdf:CD630_34590 or rfa:A3L23_04943.
Subsystem: Biosynthesis of ansamycins

- D-fructose-6-phosphate + Glyceraldehyde3-phosphate ⇌ D-Erythrose4-phosphate + D-Xylulose5-phosphate in the cytosol. Transketolase, Putative (EC 2.2.1.1), encoded by apv:Apar_0129 or cdf:CD630_23210 or cdf:CD630_23220 or cdf:CD630_34600 or cdf:CD630_34590 or rfa:A3L23_04943.
- Glycerone-phosphate + D-Erythrose4-phosphate ⇌ Sedoheptulose 1,7-bisphosphate in the cytosol. Sedoheptulose 1,7-Bisphosphate D-Glyceraldehyde-3-Phosphate-Lyase (EC 4.1.2.-, 4.1.2.13), encoded by cdc:CD196_2932 or cdc:CD196_0388.
Subsystem: Carbon fixation in photosynthetic organisms

- S-Citramalate + Succinyl-CoA ⇌ L-Citramalyl-CoA + Succinate in the cytosol. Succinyl-CoA:citramalate CoA-transferase (EC 2.8.3.7), encoded by cau:Caur_0178.
Subsystem: C5-Branched dibasic acid metabolism

- Succinyl-CoA + L-Malate ⇌ Malyl-CoA + Succinate in the cytosol. Succinyl-Coa:Malate Coa-Transferase (EC 2.8.3.-, 2.8.3.22), encoded by cau:Caur_0178.
- Corrinoid + H+ + 5-Methyltetrahydrofolate ⇌ Methylcorrinoid + Tetrahydrofolate in the cytosol. 5-Methyltetrahydrofolate:Corrinoid Co-Methyltransferase (EC 2.1.1.-, 2.1.1.258, 2.3.1.169), encoded by cdf:CD630_07270.
Subsystem: Carbon fixation pathways in prokaryotes

- 2-Oxepanone + H2O → 6-Hydroxyhexanoate + H+ in the cytosol. epsilon-Caprolactone lactonohydrolase (EC 3.1.1.-, 3.1.1.17), encoded by kphy:AOZ06_24390 or lmoi:VV02_16325.
- N-Cyclohexylformamide + H+ ⇌ Cyclohexyl isocyanide + H2O in the cytosol. N-cyclohexylformamide hydro-lyase (EC 4.2.1.103), encoded by mey:TM49_15320 or sip:N597_07555.
Subsystem: Caprolactam degradation

- Sulfatide + H2O ⇌ Sulfate + H+ + Cerebroside in the cytosol. Sulfatide sulfohydrolase (EC 3.1.6.1, 3.1.6.8), encoded by vir:X953_15095.
- Cerebroside + 5-acetamido-3,5-dideoxy-D-glycero-beta-D-galacto-non-2-ulopyranosonate ⇌ GM4 + H2O in the cytosol. Acylneuraminyl hydrolase (EC 3.2.1.18), encoded by tpyo:X956_00875.
Subsystem: Sphingolipid metabolism

- 15(S)-HPETE + 2 GSH → 15(S)-HETE + H2O + Oxidized glutathione in the cytosol. Glutathione: 15-HPETE oxidoreductase (EC 1.11.1.9), encoded by hyh:D3Y59_01250.
- 5(S)-HPETE + 2 GSH → 5-HETE + H2O + Oxidized glutathione in the cytosol. Glutathione: 5-HPETE oxidoreductase (EC 1.11.1.9), encoded by hyh:D3Y59_01250.
Subsystem: Arachidonic acid metabolism

- Ciliatine + Pyruvate ⇌ Phosphonoacetaldehyde + L-Alanine in the cytosol. (2-Aminoethyl)phosphonate:pyruvate aminotransferase (EC 2.6.1.37), encoded by cdc:CD196_0687.
- Phosphonoacetaldehyde + H2O → Phosphate + H+ + Acetaldehyde in the cytosol. 2-Phosphonoacetaldehyde phosphonohydrolase (EC 3.11.1.1), encoded by cdc:CD196_2693.
Subsystem: Phosphonate and phosphinate metabolism

- dTDP-L-mycarose + Demethyllactenocin ⇌ Demethylmacrocin + dTDP in the cytosol. Dtdp-L-Mycarose:Demethyllactenocin 4'-O-Alpha-Mycarosyltransferase (EC 2.4.1.-), encoded by ag:AAD41824.
Subsystem: Biosynthesis of 12-, 14- and 16-membered macrolides

- Dolichyl phosphate + H+ + GDP-mannose ⇌ Dolichyl phosphate D-mannose + GDP in the cytosol. GDPmannose:dolichyl-phosphate O-beta-D-mannosyltransferase (EC 2.4.1.83), encoded by hals:D7D81_14135 or clg:Calag_0379.
Subsystem: N-Glycan biosynthesis

- Glu-tRNA(Gln) + H2O + ATP + L-Glutamine ⇌ Gln-tRNA(Gln) + ADP + Phosphate + L-Glutamate + H+ in the cytosol. Glu-Trna(Gln):L-Glutamine Amido-Ligase(Adp-Forming) (EC 6.3.5.7), encoded by meth:MBMB1_0186.
Subsystem: Aminoacyl-tRNA biosynthesis

- Undecaprenylphosphate + UDP-N-acetylglucosamine ⇌ Undecaprenyl diphospho N-acetyl-glucosamine + UMP in the cytosol. Udp-N-Acetyl-D-Glucosamine:Undecaprenyl-Phosphate N-Acetyl-D-Glucosamine Phosphotransferase (EC 2.7.8.33), encoded by pdc:CDIF630_01367.
Subsystem: enterobacterial common antigen biosynthesis

- NAD + CoA + 2-Oxoglutarate ⇌ NADH + CO2 + Succinyl-CoA in the cytosol. 2-Oxoglutarate dehydrogenase complex (EC 1.2.1.M9, 1.2.4.2, 1.8.1.4), encoded by cdc:CD196_0669 or cdc:CD196_0040.
Subsystem: superpathway of cytosolic glycolysis (plants), pyruvate dehydrogenase and TCA cycle

- (S)-4-Hydroxymandelate + FMN ⇌ 4-Hydroxybenzoylformate + FMNH2 in the cytosol. rxn04482, encoded by cdc:CD196_1125 or cdc:CD196_2228.
Subsystem: Biosynthesis of vancomycin group antibiotics

- Estrone 3-sulfate + H2O → Estrone + Sulfate + H+ in the cytosol. Estrone 3-sulfate sulfohydrolase (EC 3.1.6.1, 3.1.6.2), encoded by vir:X953_15095.
Subsystem: Steroid hormone biosynthesis

- D-Ribulose5-phosphate ⇌ D-Arabinose5-phosphate in the cytosol. D-Arabinose-5-Phosphate Aldose-Ketose-Isomerase (EC 5.3.1.13), encoded by ncb:C0V82_16690 or cdc:CD196_3443 or pdc:CDIF630_03312.
Subsystem: superpathway of (Kdo)2-lipid A biosynthesis

- Plasmenylethanolamine + H2O ⇌ 2-Acyl-1-(1-alkenyl)-sn-glycero-3-phosphate + H+ + Aminoethanol in the cytosol. R07385 (EC 3.1.4.4), encoded by dex:HWD60_04795.
Subsystem: Ether lipid metabolism

- H2O + Trehalose 6-phosphate ⇌ beta-D-Glucose + beta-D-Glucose 6-phosphate in the cytosol. R06113 (EC 3.2.1.122, 3.2.1.93), encoded by cdc:CD196_2354 or pdc:CDIF630_01494 or cdf:CD630_08640 or elp:P12B_c3817 or cdc:CD196_2847 or cdc:CD196_2883.
Subsystem: trehalose degradation I (low osmolarity)

- 2-Hydroxy-5-methyl-cis,cis-muconic semialdehyde + H2O → 2-Hydroxy-cis-hex-2,4-dienoate + Formate + H+ in the cytosol. 2-Hydroxy-5-methyl-cis,cis-muconic-semialdehyde formylhydrolase (EC 3.7.1.9), encoded by pnp:IJ22_48610.
Subsystem: Xylene degradation

- 1,4-Androstadiene-3,17-dione + NADH + O2 + H+ → 9alpha-Hydroxyandrosta-1,4-diene-3,17-dione + H2O + NAD in the cytosol. Androsta-1,4-Diene-3,17-Dione,Nadh:Oxygen Oxidoreductase (9Alpha-Hydroxylating) (EC 1.14.13.142), encoded by gmr:GmarT_59890.
Subsystem: Steroid degradation

- ATP + Dephospho-CoA ⇌ 2'-(5''-triphosphoribosyl)-3'-dephospho-CoA + Adenine in the cytosol. Atp:3'-Dephospho-Coa 5-Triphosphoribosyltransferase (EC 2.4.2.52, 2.7.8.25), encoded by auh:AWM75_07060.
Subsystem: citrate lyase activation

- H+ + H2CO3 ⇌ H2O + CO2 in the cytosol. Carbonic acid hydro-lyase (EC 4.2.1.1), encoded by cdf:CD630_22130 or aza:AZKH_0511.
Subsystem: cyanate degradation

- 3-Hydroxy-3-(4-methylpent-3-en-1-yl)glutaryl-CoA ⇌ 7-Methyl-3-oxo-6-octenoyl-CoA + Acetate in the cytosol. 3-Hydroxy-3-(4-Methylpent-3-En-1-Yl)Glutaryl-Coa Acetate-Lyase (7-Methyl-3-Oxooct-6-Enoyl-Coa-Forming) (EC 4.1.3.26, 4.1.3.4), encoded by cdc:CD196_0747.
Subsystem: Geraniol degradation

- ATP + D-Alanine + D-Lactate ⇌ (2R)-2-(D-Alanyloxy)propanoic acid + ADP + Phosphate in the cytosol. D-Alanine:(R)-Lactate Ligase (Adp-Forming) (EC 6.1.2.1), encoded by efa:EF2294.
Subsystem: vancomycin resistance I

- H2O [extracellular] + 3 H+ [extracellular] + ATP [cytosol] ⇌ ADP [cytosol] + Phosphate [cytosol] + 4 H+ [cytosol]. Coupling Factors (F0, F1 And Cf1) (EC 3.6.3.14, 7.1.2.2), no gene assigned.
Subsystem: ATP biosynthesis

- Pyruvate + L-Aspartate4-semialdehyde → Dihydrodipicolinate + 2 H2O + H+ in the cytosol. L-Aspartate-4-Semialdehyde Hydro-Lyase (Adding Pyruvate And Cyclizing) (EC 4.2.1.52), no gene assigned.
Subsystem: L-lysine biosynthesis I

- Undecaprenyl diphospho N-acetyl-glucosamine + UDP-N-acetyl-D-mannosamine ⇌ N-Acetyl-beta-D-mannosaminyl-1,4-N-acetyl-D- glucosaminyldiphosphoundecaprenol + UDP in the cytosol. Udp-N-Acetyl-D-Mannosamine:N-Acetyl-Beta-D-Glucosaminyldiphosphoundecaprenol Beta-1,4-N-Acetylmannosaminyltransferase (EC 2.4.1.187), no gene assigned.
Subsystem: poly(ribitol phosphate) wall teichoic acid biosynthesis I (B. subtilis)

- 8 Reduced-ferredoxins + 16 H2O + 16 ATP + N2 ⇌ 8 Oxidized-ferredoxins + 16 ADP + 16 Phosphate + 2 NH3 + 6 H+ + H2 in the cytosol. NITROGENASE-RXN (EC 1.18.6.1), no gene assigned.
Subsystem: nitrogen fixation I (ferredoxin)

- L-Histidine → Urocanate + NH3 in the cytosol. Histidase (EC 4.3.1.3), no gene assigned.
Subsystem: L-histidine degradation I

- Nitrite [extracellular] + Nitrate [extracellular] ⇌ Nitrate [cytosol] + Nitrite [cytosol]. Trans-Rxn0-239.Cp, no gene assigned.
Subsystem: nitrate reduction I (denitrification)

- 3 H+ + H2S + L-Aspartate4-semialdehyde + 2 Reduced-ferredoxins ⇌ H2O + Homocysteine + 2 Oxidized-ferredoxins in the cytosol. rxn41427_c (EC 2.8.1.m), no gene assigned.
Subsystem: L-methionine biosynthesis IV (archaea)

- 2 Fe2+ [extracellular] ⇌ 2 Fe2+ [cytosol]. RXN-9458.ce, no gene assigned.
Subsystem: iron reduction and absorption

- H2O + H+ + p-Aminophenol ⇌ NH3 + Quinol in the cytosol. benzene-1,4-diol synthase (EC 3.5.4.-), no gene assigned.
Subsystem: 4-aminophenol degradation

- NAD + 2 H2 + 2 Oxidized-ferredoxins ⇌ NADH + 3 H+ + 2 Reduced-ferredoxins in the cytosol. bifurcating [FeFe] hydrogenase (EC 1.12.1.4), no gene assigned.
Subsystem: hydrogen production I